One subsystem of EMBL GEMs Porphyromonas asaccharolytica DSM 20707, a genome-scale metabolic model of Porphyromonas asaccharolytica DSM 20707: 5 reactions and 3 genes.
The model file names no subsystems; reactions are grouped by the subsystem or pathway that their identifiers have in BiGG, VMH, KEGG or MetaCyc, so a group may be only a fragment of its pathway.

reaction | equation | compartment | EC | gene rule | PMID
Allantoate amidinohydrolase  reversible | Allantoate + H2O <=> (-)-Ureidoglycolate + Urea | cytosol | 3.5.3.4 | - | -
Histidase r | L-Histidine => Ammonium + Urocanate | cytosol | 4.3.1.3 | hutH [WP_004331143_1] | -
Urocanase | H2O + Urocanate => 4-Imidazolone-5-propanoate | cytosol | 4.2.1.49 | PORAS_RS03100 [WP_004330712_1] | -
N-Formyl-L-glutamate amidohydrolase | H2O + N-Formyl-L-glutamate => Formate + L-Glutamate + 2 H+ | cytosol | 3.5.1.68 | - | -
Phosphoribosylpyrophosphate synthetase | ATP + Alpha-D-Ribose 5-phosphate <=> AMP + H+ + 5-Phospho-alpha-D-ribose 1-diphosphate | cytosol | 2.7.6.1 | PORAS_RS04265 [WP_004331179_1] | -

Subsystem: Histidine metabolism